One subsystem of PST_pao1_temp_biomass_v4 (gregmedlock/psy_recon), a genome-scale metabolic model of an organism or community that the file does not name: 14 reactions and 12 genes.
The model file names no subsystems; reactions are grouped by the subsystem or pathway that their identifiers have in BiGG, VMH, KEGG or MetaCyc, so a group may be only a fragment of its pathway.

1. 5-aminolevulinate hydro-lyase (adding 5-aminolevulinate and cyclizing; porphobilinogen-forming), EC 4.2.1.24
   2 5-Aminolevulinate → 2 H2O + H+ + Porphobilinogen  (cytosol)
   Genes: PSPTO_5251

2. porphobilinogen:(4-[2-carboxyethyl]-3-[carboxymethyl]pyrrol-2-yl)methyltransferase (hydrolysing), EC 2.5.1.61, 4.3.1.8
   H2O + 4 Porphobilinogen → 4 NH3 + Hydroxymethylbilane  (cytosol)
   Genes: PSPTO_0128

3. Hydroxymethylbilane hydro-lyase(cyclizing), EC 4.2.1.75
   Hydroxymethylbilane ⇌ H2O + UroporphyrinogenIII  (cytosol)
   Genes: PSPTO_0129

4. Uroporphyrinogen-III carboxy-lyase, EC 4.1.1.37
   4 H+ + UroporphyrinogenIII ⇌ 4 CO2 + CoproporphyrinogenIII  (cytosol)
   Genes: PSPTO_5118

5. Coproporphyrinogen:oxygen oxidoreductase(decarboxylating), EC 1.3.3.3
   O2 + 2 H+ + CoproporphyrinogenIII ⇌ 2 H2O + 2 CO2 + ProtoporphyrinogenIX  (cytosol)
   Genes: PSPTO_0170

6. coproporphyrinogen-III:S-adenosyl-L-methionine oxidoreductase(decarboxylating), EC 1.3.98.3, 1.3.99.22
   2 S-Adenosyl-L-methionine + CoproporphyrinogenIII ⇌ 2 CO2 + 2 L-Methionine + ProtoporphyrinogenIX + 2 5'-Deoxyadenosine  (cytosol)
   Genes: PSPTO_1993

7. S-Adenosyl-L-methionine:uroporphyrin-III C-methyltransferase, EC 4.99.1.4
   2 H+ + Siroheme ⇌ Sirohydrochlorin + Fe2+  (cytosol)
   Genes: PSPTO_3344

8. S-Adenosyl-L-methionine:uroporphyrin-III C-methyltransferase, EC 1.3.1.76
   NAD + Precorrin 2 ⇌ NADH + 2 H+ + Sirohydrochlorin  (cytosol)
   Genes: PSPTO_3344

9. Fe(II):oxygen oxidoreductase, EC 1.16.3.1
   O2 + 4 H+ + 4 Fe2+ ⇌ 2 H2O + 4 fe3  (cytosol)
   Genes: PSPTO_1428

10. protoheme ferro-lyase (protoporphyrin-forming), EC 4.99.1.1
   Protoporphyrin + Fe2+ ⇌ Heme + 2 H+  (cytosol)
   Genes: PSPTO_1128

11. protoheme IX farnesyltransferase, EC 2.5.1.-
   H2O + Heme + Farnesyldiphosphate ⇌ PPi + H+ + hemeO  (cytosol)
   Genes: PSPTO_1329

12. Uroporphyrinogen I carboxy-lyase, EC 4.1.1.37
   4 H+ + UroporphyrinogenI ⇌ 4 CO2 + CoproporphyrinogenI  (cytosol)
   Genes: PSPTO_5118

13. adenosylcobyric acid synthase (glutamine-hydrolysing), EC 6.3.5.10
   4 H2O + 4 ATP + 4 L-Glutamine + Adenosyl cobyrinate diamide ⇌ 4 ADP + 4 Phosphate + 4 L-Glutamate + 4 H+ + Adenosylcobyric acid  (cytosol)
   Genes: PSPTO_1713

14. L-glutamate-semialdehyde: NADP+ oxidoreductase(L-glutamyl-tRNA(Glu)-forming), EC 1.2.1.70
   NADPH + H+ + L-Glutamyl-tRNA-Glu ⇌ NADP + L-Glutamate1-semialdehyde + tRNA-Glu  (cytosol)
   Genes: PSPTO_1108

Subsystem: Porphyrin and chlorophyll metabolism